Phenylalanine, tyrosine and tryptophan biosynthesis in Limosilactobacillus fermentum IFO 3956
Subsystem of KBase model GCF_000010145.1, a genome-scale metabolic model of Limosilactobacillus fermentum IFO 3956. It holds 16 reactions and 5 genes.
The model file names no subsystems; reactions are grouped by the subsystem or pathway that their identifiers have in BiGG, VMH, KEGG or MetaCyc, so a group may be only a fragment of its pathway.

reaction | equation | compartment | EC | gene rule | PMID
L-arogenate:2-oxoglutarate aminotransferase | Oxaloacetate + Pretyrosine ⇌ L-Aspartate + Prephenate | cytosol | 2.6.1.57, 2.6.1.78 | LAF_RS06340 | -
Prephenate:NAD+ oxidoreductase(decarboxylating) | NAD + Prephenate → NADH + CO2 + p-hydroxyphenylpyruvate | cytosol | 1.3.1.12 | LAF_RS06350 | -
Prephenate:NADP+ oxidoreductase(decarboxylating) | NADP + Prephenate → NADPH + CO2 + p-hydroxyphenylpyruvate | cytosol | 1.3.1.13 | LAF_RS06350 | -
prephenate hydro-lyase (decarboxylating; phenylpyruvate-forming) | H+ + Prephenate → H2O + CO2 + Phenylpyruvate | cytosol | 4.2.1.51, 4.2.1.91 | - | -
Phosphoenolpyruvate:D-erythrose-4-phosphate C-(1-carboxyvinyl)transferase (phosphate hydrolysing, 2-carboxy-2-oxoethyl-forming) | H2O + Phosphoenolpyruvate + D-Erythrose4-phosphate → Phosphate + DAHP | cytosol | 2.5.1.54, 4.1.2.15 | - | -
2-Dehydro-3-deoxy-D-arabino-heptonate 7-phosphate phosphate-lyase (cyclyzing) | DAHP → Phosphate + 5-Dehydroquinate | cytosol | 4.2.3.4 | - | -
3-Dehydroquinate hydro-lyase | 5-Dehydroquinate → H2O + 3-Dehydroshikimate | cytosol | 4.2.1.10 | - | -
Shikimate:NADP+ 3-oxidoreductase | NADPH + H+ + 3-Dehydroshikimate → NADP + Shikimate | cytosol | 1.1.1.25, 1.1.1.282 | - | -
ATP:shikimate 3-phosphotransferase | ATP + Shikimate ⇌ ADP + H+ + 3-phosphoshikimate | cytosol | 2.7.1.71 | LAF_RS06345 | -
Phosphoenolpyruvate:3-phosphoshikimate 5-O-(1-carboxyvinyl)-transferase | Phosphoenolpyruvate + 3-phosphoshikimate ⇌ Phosphate + 5-O--1-Carboxyvinyl-3-phosphoshikimate | cytosol | 2.5.1.19 | LAF_RS06355 | -
5-O-(1-Carboxyvinyl)-3-phosphoshikimate phosphate-lyase (chorismate-forming) | 5-O--1-Carboxyvinyl-3-phosphoshikimate → Phosphate + Chorismate | cytosol | 4.2.3.5 | LAF_RS06365 | -
Chorismate pyruvate-lyase (amino-accepting) | L-Glutamine + Chorismate → Pyruvate + L-Glutamate + H+ + Anthranilate | cytosol | 4.1.3.27 | - | -
N-(5-Phospho-D-ribosyl)anthranilate:pyrophosphate phosphoribosyl-transferase | Anthranilate + PRPP → PPi + H+ + N-5-phosphoribosyl-anthranilate | cytosol | 2.4.2.18 | - | -
N-(5-Phospho-beta-D-ribosyl)anthranilate ketol-isomerase | N-5-phosphoribosyl-anthranilate → 1-(2-carboxyphenylamino)-1-deoxyribulose 5-phosphate | cytosol | 5.3.1.24 | - | -
1-(2-Carboxyphenylamino)-1-deoxy-D-ribulose-5-phosphate carboxy-lyase(cyclizing) | H+ + 1-(2-carboxyphenylamino)-1-deoxyribulose 5-phosphate → H2O + CO2 + Indoleglycerol phosphate | cytosol | 4.1.1.48 | - | -
Chorismate pyruvatemutase | Chorismate → Prephenate | cytosol | 5.4.99.5 | - | -